One subsystem of SRR9275157.asm1 (Gibbons-Lab/2021_microbiome_course_data), a genome-scale metabolic model of an organism or community that the file does not name: 19 reactions and 22 genes.
The model file names no subsystems; reactions are grouped by the subsystem or pathway that their identifiers have in BiGG, VMH, KEGG or MetaCyc, so a group may be only a fragment of its pathway.

reaction | equation | compartment | EC | gene rule | PMID
Alkaline phosphatase  Dihydroneopterin | 2-Amino-4-hydroxy-6-(erythro-1,2,3-trihydroxypropyl)dihydropteridine triphosphate + 3 H2O => Dihydroneopterin + 2 H+ + 3 Phosphate | cytosol | 3.1.3.1 | k141_105_18 or k141_140_1 | -
Folate reductase | Folate + NADPH + H+ => 7,8-Dihydrofolate + NADP+ | cytosol | 1.5.1.3 | k141_64_49 | -
Formimidoyltransferase cyclodeaminase reversible | 5-Formiminotetrahydrofolate + 2 H+ => 5,10-Methenyltetrahydrofolate + Ammonium | cytosol | 4.3.1.4 | k141_103_107 or k141_103_110 | -
Methenyltetrahydrofolate cyclohydrolase | H2O + 5,10-Methenyltetrahydrofolate <=> 10-Formyltetrahydrofolate + H+ | cytosol | 1.5.1.15, 3.5.4.9 | k141_103_110 or k141_159_67 or k141_62_70 | -
Formyltetrahydrofolate deformylase | 10-Formyltetrahydrofolate + H2O => Formate + H+ + 5,6,7,8-Tetrahydrofolate | cytosol | 3.5.1.10 | k141_75_6 | -
Formate-tetrahydrofolate ligase | ATP + Formate + 5,6,7,8-Tetrahydrofolate => 10-Formyltetrahydrofolate + ADP + Phosphate | cytosol | 6.3.4.3 | k141_159_67 or k141_62_70 | -
Glycine Cleavage System | Glycine + NAD+ + 5,6,7,8-Tetrahydrofolate => CO2 + 5,10-Methylenetetrahydrofolate + NADH + Ammonium | cytosol | 1.4.4.2, 1.8.1.4, 2.1.2.10 | k141_139_36 or (k141_139_36 and k141_157_11 and k141_159_63 and k141_76_77) | -
Methylenetetrahydrofolate dehydrogenase (NADP) | 5,10-Methylenetetrahydrofolate + NADP+ <=> 5,10-Methenyltetrahydrofolate + NADPH | cytosol | 1.5.1.5 | k141_159_67 or k141_62_70 | -
Methenyltetrahydrofolate cyclohydrolase | H2O + 5,10-Methenyltetrahydrofolate => 10-Formyltetrahydrofolate + H+ | cytosol | 1.5.1.15, 3.5.4.9 | k141_62_70 | -
Tetrahydrofolate aminomethyltransferase | H2O + 5,10-Methenyltetrahydrofolate => 5-Formyltetrahydrofolate + H+ | cytosol | 2.1.2.10 | k141_87_15 | -
Aminomethyltransferase | 5-Formyltetrahydrofolate + H+ => H2O + 5,10-Methenyltetrahydrofolate | cytosol | 2.1.2.10 | k141_157_11 | -
5 formethyltetrahydrofolate cyclo ligase | 5-Formyltetrahydrofolate + ATP => ADP + 5,10-Methenyltetrahydrofolate + Phosphate | cytosol | 6.3.3.2 | k141_10_45 | -
5-Formyltetrahydrofolate | 5-Formyltetrahydrofolate + L-Glutamate => N-Formyl-L-glutamate + 5,6,7,8-Tetrahydrofolate | cytosol | 2.1.2.5 | k141_103_107 | -
Methylenetetrahydrofolate dehydrogenase  NAD | 5,10-Methylenetetrahydrofolate + NAD+ => 5,10-Methenyltetrahydrofolate + NADH | cytosol | 1.5.1.15 | k141_62_70 | -
5,10-methylenetetrahydrofolate reductase (NADH) | 2 H+ + 5,10-Methylenetetrahydrofolate + NADH => 5-Methyltetrahydrofolate + NAD+ | cytosol | 1.5.1.20 | k141_110_47 | -
5 10 methylenetetrahydrofolatereductase  NADPH | 2 H+ + 5,10-Methylenetetrahydrofolate + NADPH => 5-Methyltetrahydrofolate + NADP+ | cytosol | 1.5.1.20 | k141_120_7 or k141_172_7 | -
Glycolaldehyde dehydrogenase | Glycolaldehyde + H2O + NAD+ => Glycolate + 2 H+ + NADH | cytosol | 1.2.1.21 | k141_110_6 or k141_133_31 | -
2-amino-4-hydroxy-6-hydroxymethyldihydropteridine diphosphokinase | 2 Amino 4 hydroxy 6 hydroxymethyl 7 8 dihydropteridine + ATP => 2 Amino 4 hydroxy 6 hydroxymethyl 7 8 dihydropteridine diphosphate + AMP + H+ | cytosol | - | k141_135_130 or k141_76_136 or k141_99_7 | -
Dihydropteroate synthase | 2 Amino 4 hydroxy 6 hydroxymethyl 7 8 dihydropteridine diphosphate + 4-Aminobenzoate => Dihydropteroate + Diphosphate | cytosol | 2.5.1.15 | k141_135_130 | -

Subsystem: Folate Metabolism